One subsystem of SRR9222050.asm1 (Gibbons-Lab/2021_microbiome_course_data), a genome-scale metabolic model of an organism or community that the file does not name: 16 reactions and 14 genes.
The model file names no subsystems; reactions are grouped by the subsystem or pathway that their identifiers have in BiGG, VMH, KEGG or MetaCyc, so a group may be only a fragment of its pathway.

1. 3-sulfino-alanine transaminase (irreversible), EC 2.6.1.1
   3-Sulfino-L-alanine + 2-Oxoglutarate + H+ <=> 3-Sulfinopyruvate + L-Glutamate  (cytosol)
   Genes: k141_34_59 or k141_38_8
   MetaNetX MNXR94980

2. Alanyl aminopeptidase (cys-gly), EC 3.4.11.1, 3.4.11.2, 3.4.11.23, 3.4.13.-, 3.4.13.18
   Cys Gly + H2O => L-Cysteine + Glycine  (cytosol)
   Genes: k141_14_175 or k141_29_98 or k141_34_287 or (k141_14_175 and k141_14_219)
   Rhea 28783, 28784; KEGG R00899; MetaNetX MNXR95828

3. Cysteine Desulfhydrase, EC 4.4.1.1, 4.4.1.28, 4.4.1.8
   L-Cysteine + H2O => Hydrogen sulfide + Ammonium + Pyruvate  (cytosol)
   Genes: k141_41_1 or k141_41_2
   Rhea 24931, 24932; KEGG R00782; MetaNetX MNXR96994

4. Cysteine synthase, EC 2.5.1.47, 2.5.1.65
   O-Acetyl-L-serine + Hydrogen sulfide => Acetate + L-Cysteine + H+  (cytosol)
   Genes: k141_11_5
   Rhea 14829, 14830; KEGG R00897; MetaNetX MNXR97007

5. Cysteine desulfurase
   L-Cysteine <=> L-Alanine + Sulfur  (cytosol)
   Genes: k141_34_287
   MetaNetX MNXR138195

6. Cysteine transaminase, EC 2.6.1.1, 2.6.1.3
   2-Oxoglutarate + L-Cysteine => L-Glutamate + Mercaptopyruvate  (cytosol)
   Genes: k141_34_59 or k141_38_8
   Rhea 17441, 17442; KEGG R00895, R00896; MetaNetX MNXR96990

7. Cysteine synthase, EC 2.5.1.47, 2.5.1.65
   O-Acetyl-L-serine + Hydrogen sulfide => Acetate + L-Cysteine + H+  (cytosol)
   Genes: k141_11_5
   Rhea 14829, 14830; KEGG R00897; MetaNetX MNXR97007

8. ASPA2
   3-Sulfino-L-alanine + 2-Oxoglutarate + H+ => 3-Sulfinopyruvate + L-Glutamate  (cytosol)
   Genes: k141_34_59

9. Sulfate adenyltransferase, EC 2.7.7.4
   ATP + GTP + H2O + Sulfate => Adenosine 5'-phosphosulfate + GDP + Phosphate + Diphosphate  (cytosol)
   Genes: k141_41_105
   MetaNetX MNXR104241

10. Adenylyl-sulfate kinase, EC 2.7.1.25
   Adenosine 5'-phosphosulfate + ATP => ADP + H+ + 3'-Phosphoadenylyl sulfate  (cytosol)
   Genes: k141_41_105
   Rhea 24152, 24153; KEGG R00509; MetaNetX MNXR95159

11. Phosphoadenylyl-sulfate reductase (thioredoxin), EC 1.8.4.8
   3'-Phosphoadenylyl sulfate + Reduced thioredoxin => 2 H+ + Adenosine 3',5'-bisphosphate + Sulfite + Oxidized thioredoxin  (cytosol)
   Genes: k141_18_14 or k141_30_37
   KEGG R02021; MetaNetX MNXR102376

12. 3',5'-bisphosphate nucleotidase, EC 3.1.3.7, 3.1.3.97
   H2O + Adenosine 3',5'-bisphosphate => AMP + Phosphate  (cytosol)
   Genes: k141_14_167
   Rhea 10040, 10041; KEGG R00188; MetaNetX MNXR96321

13. Serine O-acetyltransferase, EC 2.3.1.30
   Acetyl-CoA + L-Serine <=> O-Acetyl-L-serine + CoA  (cytosol)
   Genes: k141_30_30
   Rhea 24560, 24561; KEGG R00586; MetaNetX MNXR104275

14. Cysteine synthase  Thiosulfate, EC 2.5.1.47, 2.5.1.49, 4.2.99.8
   O-Acetyl-L-serine + Reduced thioredoxin + Thiosulfate => Acetate + L-Cysteine + H+ + Sulfite + Oxidized thioredoxin  (cytosol)
   Genes: k141_11_5
   KEGG R04859; MetaNetX MNXR95636

15. O-acetyl-L-serine sulfhydrylase, EC 2.5.1.47
   O-Acetyl-L-serine + Thiosulfate => Acetate + S-Sulfo-L-cysteine  (cytosol)
   Genes: k141_11_5 or k141_41_1
   Rhea 30891, 30892; KEGG R03132; MetaNetX MNXR95415

16. S-sulfo-L-cysteine sulfite lyase
   2 Reduced glutathione + S-Sulfo-L-cysteine => L-Cysteine + Oxidized glutathione + H+ + Sulfite  (cytosol)
   MetaNetX MNXR104299

Genes: k141_34_59, k141_38_8, k141_41_105, k141_11_5, k141_14_175, k141_29_98, k141_34_287, k141_14_219, k141_14_167, k141_41_1, k141_41_2, k141_18_14, k141_30_37, k141_30_30

Subsystem: Cysteine Metabolism